De Novo Triacylglycerol Biosynthesis TG(22:0/18:1(11Z)/20:4(8Z,11Z,14Z,17Z)) (PW135753)

Organism: Mus musculus
Category: Metabolic
Propagated by homology from PW020569

Description
A triglyceride (TG, triacylglycerol, TAG, or triacylglyceride) is an ester derived from glycerol and three fatty acids. Triglycerides are the main constituents of body fat in humans and other animals, as well as vegetable fat. They are also present in the blood to enable the bidirectional transference of adipose fat and blood glucose from the liver, and are a major component of human skin oils. (Wikipedia) De novo biosynthesis of triglycerides is also known as the phosphatidic acid pathway, and it is mainly associated with the liver and adipose tissue. All membrane-localized enzymes are coloured dark green in the image. First, dihydroxyacetone phosphate (or glycerone phosphate) from glycolysis is used by the cytosolic enzyme glycerol-3-phosphate dehydrogenase [NAD(+)] to synthesize sn-glycerol 3-phosphate. Second, the mitochondrial outer membrane enzyme glycerol-3-phosphate acyltransferase esterifies an acyl-group to the sn-1 position of sn-glycerol 3-phosphate to form 1-acyl-sn-glycerol 3-phosphate (lysophosphatidic acid or LPA). The next three steps are localized to the endoplasmic reticulum membrane. The enzyme 1-acyl-sn-glycerol-3-phosphate acyltransferase converts LPA into phosphatidic acid (1,2-diacyl-sn-glycerol 3-phosphate) by esterifying an acyl-group to the sn-2 position of the glycerol backbone. Next, magnesium-dependent phosphatidate phosphatase catalyzes the conversion of phosphatidic acid into diacylglycerol. Last, the enzyme diacylglycerol O-acyltransferase synthesizes triacylglycerol from diacylglycerol and a fatty acyl-CoA.

Reactions among these elements
1. Dihydroxyacetone phosphate + NADH => Glycerol 3-phosphate + NAD; enzyme: Glycerol-3-phosphate dehydrogenase [NAD(+)], cytoplasmic (Gpd1)
2. Docosanoyl-CoA + Glycerol 3-phosphate => Coenzyme A + LysoPA(22:0/0:0); enzyme: Glycerol-3-phosphate acyltransferase (Gpam)
3. LysoPA(22:0/0:0) + cis-Vaccenoyl-CoA => Coenzyme A + PA(22:0/18:1(11Z)); enzyme: 1-Acyl-sn-glycerol-3-phosphate acyltransferase
4. PA(22:0/18:1(11Z)) + Water => DG(22:0/18:1(11Z)/0:0) + Phosphate; enzyme: Phosphatidate phosphatase
5. DG(22:0/18:1(11Z)/0:0) + Eicosatetraenoyl-CoA => TG(22:0/18:1(11Z)/20:4(8Z,11Z,14Z,17Z)) + Coenzyme A; enzyme: Diacylglycerol O-acyltransferase

Proteins
Glycerol-3-phosphate dehydrogenase [NAD(+)], cytoplasmic (Gpd1, P13707)

Metabolites
cis-Vaccenoyl-CoA; Coenzyme A; DG(22:0/18:1(11Z)/0:0); Dihydroxyacetone phosphate; Docosanoyl-CoA; Eicosatetraenoyl-CoA; Glycerol 3-phosphate; Hydrogen Ion; LysoPA(22:0/0:0); NAD; NADH; PA(22:0/18:1(11Z)); Phosphate; TG(22:0/18:1(11Z)/20:4(8Z,11Z,14Z,17Z)); Water